One subsystem of EMBL GEMs Corynebacterium aurimucosum ATCC 700975, a genome-scale metabolic model of Corynebacterium aurimucosum ATCC 700975: 11 reactions and 12 genes.
The model file names no subsystems; reactions are grouped by the subsystem or pathway that their identifiers have in BiGG, VMH, KEGG or MetaCyc, so a group may be only a fragment of its pathway.

- CoA + S Succinyldihydrolipoamide -> Succinyl-CoA + Dihydrolipoamide in the cytosol. Oxoglutarate dehydrogenase (dihydrolipoamide S-succinyltransferase) (EC 2.3.1.61), encoded by sucB [WP_010190594_1].
- ATP + CoA + Succinate <-> ADP + Phosphate + Succinyl-CoA in the cytosol. Succinyl-CoA synthetase (ADP-forming) (EC 6.2.1.5), encoded by sucD [WP_010191185_1] and WP_010191186.1.
- Fumarate + H2O <-> L-Malate in the cytosol. Fumarase (EC 4.2.1.2), encoded by CAURI_RS04950 [WP_010187338_1].
- L-Malate + NAD+ <-> H+ + NADH + Oxaloacetate in the cytosol. Malate dehydrogenase (EC 1.1.1.37), encoded by CAURI_RS04735 [WP_010187444_1] or CAURI_RS09800 [WP_010190902_1].
- Acetyl-CoA + H2O + Oxaloacetate -> Citrate + CoA + H+ in the cytosol. Citrate synthase (EC 2.3.3.3), encoded by CAURI_RS04065 [WP_010187737_1] or CAURI_RS02910 [WP_010189377_1].
- ATP + Citrate + CoA -> Acetyl-CoA + ADP + Oxaloacetate + Phosphate in the cytosol. ATP-Citrate lyase (EC 4.1.3.6), no gene assigned.
- Citrate <-> Isocitrate in the cytosol. Aconitase (EC 4.2.1.3), encoded by WP_035116699.1.
- Isocitrate + NADP+ <-> 2-Oxoglutarate + CO2 + NADPH in the cytosol. Isocitrate dehydrogenase (NADP) (EC 1.1.1.42), encoded by CAURI_RS02815 [WP_010189398_1].
- 2-Oxoglutarate + H+ -> CO2 + Succinic semialdehyde in the cytosol. 2 oxoglutarate decarboxylase (EC 4.1.1.71), encoded by CAURI_RS05300 [WP_010187206_1].
- L-Malate + Ubiquinone-8 -> Oxaloacetate + Ubiquinol-8 in the cytosol. Malate dehydrogenase (ubiquinone 8 as acceptor), encoded by mqo [WP_010190354_1].
- L-Malate + Menaquinone 8 -> Menaquinol 8 + Oxaloacetate in the cytosol. Malate dehydrogenase (menaquinone 8 as acceptor), encoded by mqo [WP_010190354_1].

Genes: WP_035116699.1, sucB, CAURI_RS04065, CAURI_RS02910, CAURI_RS04950, CAURI_RS02815, CAURI_RS04735, CAURI_RS09800, mqo, CAURI_RS05300, sucD, WP_010191186.1

Subsystem: Citric Acid Cycle